Tryptophan metabolism in Bacillus megaterium (strain ATCC 12872 / QMB1551)
Subsystem of Path2Models BMID000000140553, a genome-scale metabolic model of Bacillus megaterium (strain ATCC 12872 / QMB1551). It holds 25 reactions and 53 genes.
The model assigns no subsystems; reactions are grouped by the KEGG pathway of their KEGG reaction, so a group may be only a fragment of its pathway. Arrows are two-way because the pipeline did not curate directions.

- H2O + crotonoyl-CoA(4-) <=> (S)-3-hydroxybutanoyl-CoA(4-) in the intracellular. (S)-3-Hydroxybutanoyl-CoA hydro-lyase (EC 4.2.1.-, 4.2.1.116, 4.2.1.17, 4.2.1.55), encoded by BMQ_4732 or MetaCyc_GHSY_5007_MONOMER.
- H(+) + NADH(2-) + acetoacetyl-CoA(4-) <=> (S)-3-hydroxybutanoyl-CoA(4-) + NAD(+) in the intracellular. (S)-3-Hydroxybutanoyl-CoA:NAD+ oxidoreductase (EC 1.1.1.157, 1.1.1.211, 1.1.1.35), encoded by BMQ_5007 or BMQ_2357 or BMQ_5184.
- CoA + 2-oxoadipate(2-) + NAD(+) <=> NADH(2-) + CO(2) + glutaryl-CoA(5-) in the intracellular. 2-oxoadipate dehydrogenase complex (EC 1.2.1.52, 1.2.4.2, 1.8.1.4, 2.3.1.61), encoded by BMQ_2897.
- H(+) + 3-(indol-3-yl)pyruvate <=> CO(2) + indole-3-acetaldehyde in the intracellular. 3-(indol-3-yl)pyruvate carboxy-lyase [(2-indol-3-yl)acetaldehyde-forming] (EC 4.1.1.43, 4.1.1.74), encoded by BMQ_1177 or MetaCyc_GHSY_1177_MONOMER.
- 2 H(+) + cis,cis-2-amino-3-(3-oxoprop-1-enyl)but-2-enedioate <=> CO(2) + 2-aminomuconic 6-semialdehyde in the intracellular. 2-Amino-3-carboxymuconate semialdehyde carboxy-lyase (EC 4.1.1.45), encoded by BMQ_3592 or MetaCyc_GHSY_3592_MONOMER.
- H2O + 2-aminomuconic 6-semialdehyde + NAD(+) <=> 2 H(+) + NADH(2-) + 2-Aminomuconate in the intracellular. 2-Aminomuconate semialdehyde:NAD+ 6-oxidoreductase (EC 1.2.1.32), encoded by BMQ_3590 or MetaCyc_GHSY_3590_MONOMER.
- H(+) + H2O + 2-Aminomuconate <=> H(+) + NH4(+) + (3E)-2-oxohex-3-enedioate in the intracellular. 2-aminomuconate aminohydrolase (EC 3.5.99.5), no gene assigned.
- H(+) + indole-3-acetonitrile + 2 H2O <=> H(+) + NH4(+) + indole-3-acetate in the intracellular. 3-Indoleacetonitrile aminohydrolase (EC 3.5.5.1), encoded by MetaCyc_GHSY_1309_MONOMER.
- H2O + indole-3-acetaldehyde + NAD(+) <=> 2 H(+) + NADH(2-) + indole-3-acetate in the intracellular. Indole-3-acetaldehyde:NAD+ oxidoreductase (EC 1.2.1.3), encoded by BMQ_1564 or BMQ_1891 or BMQ_2140 or BMQ_2374 or BMQ_3373 or MetaCyc_GHSY_952_MONOMER or MetaCyc_GHSY_978_MONOMER or MetaCyc_GHSY_1851_MONOMER or MetaCyc_GHSY_2038_MONOMER or MetaCyc_GHSY_2374_MONOMER or MetaCyc_GHSY_3373_MONOMER or MetaCyc_GHSY_3590_MONOMER or MetaCyc_GHSY_3643_MONOMER or MetaCyc_GHSY_1564_MONOMER or MetaCyc_GHSY_1891_MONOMER.
- 2 H(+) + NADH(2-) + (5-hydroxyindol-3-yl)acetate <=> (5-hydroxyindol-3-yl)acetaldehyde + H2O + NAD(+) in the intracellular. 5-Hydroxyindoleacetaldehyde:NAD+ oxidoreductase (EC 1.2.1.3), encoded by BMQ_1564 or BMQ_1891 or BMQ_2140 or BMQ_2374 or BMQ_3373 or MetaCyc_GHSY_952_MONOMER or MetaCyc_GHSY_978_MONOMER or MetaCyc_GHSY_1851_MONOMER or MetaCyc_GHSY_2038_MONOMER or MetaCyc_GHSY_2374_MONOMER or MetaCyc_GHSY_3373_MONOMER or MetaCyc_GHSY_3590_MONOMER or MetaCyc_GHSY_3643_MONOMER or MetaCyc_GHSY_1564_MONOMER or MetaCyc_GHSY_1891_MONOMER.
- H(+) + (5-hydroxyindol-3-yl)acetate + hydrogen peroxide <=> (5-hydroxyindol-3-yl)acetaldehyde + H2O + dioxygen in the intracellular. 5-hydroxyindoleacetaldehyde:oxygen oxidoreductase (EC 1.2.3.1), encoded by BMQ_1564 or BMQ_1891 or BMQ_2140 or BMQ_2374 or BMQ_3373.
- 2 H(+) + 2 hydrogen peroxide + 2 superoxide + Cinnavalininate <=> 2 3-hydroxyanthranilate + 4 dioxygen in the intracellular. R02670 (EC 1.11.1.21, 1.11.1.6), encoded by BMQ_1757 or BMQ_3011 or BMQ_3941 or BMQ_5240.
- H(+) + cis,cis-2-amino-3-(3-oxoprop-1-enyl)but-2-enedioate <=> 3-hydroxyanthranilate + dioxygen in the intracellular. 3-Hydroxyanthranilate:oxygen 3,4-oxidoreductase (decyclizing) (EC 1.13.11.6), encoded by BMQ_3593 or MetaCyc_GHSY_3593_MONOMER.
- H2O + 3-hydroxy-L-kynurenine zwitterion <=> H(+) + L-alanine zwitterion + 3-hydroxyanthranilate in the intracellular. 3-Hydroxy-L-kynurenine hydrolase (EC 3.7.1.3), encoded by BMQ_3581 or MetaCyc_GHSY_3581_MONOMER.
- H(+) + H2O + 3-hydroxyanthranilate + FAD <=> H(+) + anthranilate + FADH2 + dioxygen in the intracellular. anthranilate,FAD:oxygen oxidoreductase (3-hydroxylating) (EC 1.14.14.8), encoded by BMQ_3596.
- H2O + L-kynurenine zwitterion <=> H(+) + anthranilate + L-alanine zwitterion in the intracellular. L-Kynurenine hydrolase (EC 3.7.1.3), encoded by BMQ_3581 or MetaCyc_GHSY_3581_MONOMER.
- H(+) + N-formylanthranilate + L-alanine zwitterion <=> N-formyl-L-kynurenine zwitterion + H2O in the intracellular. Formylkynurenine hydrolase (EC 3.7.1.3), encoded by BMQ_3581.
- H(+) + L-kynurenine zwitterion + formate <=> N-formyl-L-kynurenine zwitterion + H2O in the intracellular. N-Formyl-L-kynurenine amidohydrolase (EC 3.5.1.9), encoded by BMQ_3584.
- dioxygen + L-tryptophan zwitterion <=> N-formyl-L-kynurenine zwitterion in the intracellular. L-tryptophan:oxygen 2,3-oxidoreductase (decyclizing) (EC 1.13.11.11, 1.13.11.52), encoded by BMQ_3583.
- H2O + N-formylanthranilate <=> H(+) + anthranilate + formate in the intracellular. N-Formylanthranilate amidohydrolase (EC 3.5.1.9), encoded by BMQ_3584.
- H2O + 5-hydroxy-N-formylkynurenine <=> H(+) + 5-hydroxy-L-kynurenine + formate in the intracellular. Aryl-formylamine amidohydrolase (EC 3.5.1.9), encoded by BMQ_3584.
- H2O + an oxidized flavoprotein + 6-hydroxymelatonin <=> melatonin + a reduced flavoprotein + dioxygen in the intracellular. substrate,reduced-flaboprotein:oxygen oxidoreductase (RH-hydroxylating or -epoxidizing) (EC 1.14.14.1), encoded by BMQ_3237 or MetaCyc_GHSY_596_MONOMER or MetaCyc_GHSY_794_MONOMER or MetaCyc_GHSY_1563_MONOMER or MetaCyc_GHSY_1875_MONOMER or MetaCyc_GHSY_2211_MONOMER or MetaCyc_GHSY_2646_MONOMER or MetaCyc_GHSY_2666_MONOMER or MetaCyc_GHSY_2771_MONOMER or MetaCyc_GHSY_3032_MONOMER or MetaCyc_GHSY_3326_MONOMER.
- H2O + NADP(+) + 3-hydroxy-L-kynurenine zwitterion <=> H(+) + L-kynurenine zwitterion + dioxygen + NADPH in the intracellular. L-Kynurenine,NADPH:oxygen oxidoreductase (3-hydroxylating) (EC 1.14.13.9), no gene assigned.
- CoA + acetoacetyl-CoA(4-) <=> 2 acetyl-CoA(4-) in the intracellular. Acetyl-CoA:acetyl-CoA C-acetyltransferase (EC 2.3.1.16, 2.3.1.9), encoded by BMQ_2371 or BMQ_2497 or BMQ_4407 or BMQ_5185.
- H2O + quinolinate(2-) <=> cis,cis-2-amino-3-(3-oxoprop-1-enyl)but-2-enedioate in the intracellular. R04293, no gene assigned.